# Starch and sucrose metabolism - Klebsiella pneumoniae subsp. pneumoniae HS11286
KEGG pathway kpm00500
Organism: Klebsiella pneumoniae subsp. pneumoniae HS11286 (Prokaryotes > Bacteria > Enterobacteria > Klebsiella)
The steps and any description are KEGG's general ones. This genome's genes are matched to them by orthology.
Class: Metabolism > Carbohydrate metabolism

## Glycogen biosynthesis, glucose-1P => glycogen/starch (module M00854, complete in this genome)
(1) D-Glucose 1-phosphate => UDP-glucose. UTP + D-Glucose 1-phosphate <=> Diphosphate + UDP-glucose (R00289, EC 2.7.7.9). Catalysed by UTP--glucose-1-phosphate uridylyltransferase: KPHS_31990, KPHS_35740.
(2) UDP-glucose => Amylose. Reaction R00292. No gene is listed for this step.
(3) From the substrate of step 1: D-Glucose 1-phosphate => ADP-glucose. ATP + D-Glucose 1-phosphate <=> Diphosphate + ADP-glucose (R00948, EC 2.7.7.27). Catalysed by glucose-1-phosphate adenylyltransferase: KPHS_49480.
(4) ADP-glucose => Amylose. ADP-glucose + Amylose <=> ADP + Amylose (R02421, EC 2.4.1.21). Catalysed by starch synthase: KPHS_49470.
(5) Amylose <=> Starch (R02110, EC 2.4.1.18). Catalysed by 1,4-alpha-glucan branching enzyme: KPHS_49500.

## Glycogen degradation, glycogen => glucose-6P (module M00855, complete in this genome)
(1) Starch => D-Glucose 1-phosphate. Starch + Orthophosphate <=> Amylose + D-Glucose 1-phosphate (R02111, EC 2.4.1.1). Catalysed by glycogen phosphorylase: KPHS_49390, KPHS_49460; 4-alpha-glucanotransferase: KPHS_49380; pullulanase: KPHS_08900; glycogen debranching enzyme: KPHS_49490.
(2) D-Glucose 1-phosphate <=> D-Glucose 6-phosphate (R08639, EC 5.4.2.2). Catalysed by phosphoglucomutase: KPHS_15440.

## Further reactions
D-Glucose => D-Glucose 6-phosphate. ATP + D-Glucose <=> ADP + D-Glucose 6-phosphate (R00299, EC 2.7.1.2). Catalysed by glucokinase: KPHS_38100.
alpha,alpha-Trehalose => D-Glucose. alpha,alpha-Trehalose + H2O <=> 2 D-Glucose (R00010, EC 3.2.1.28). Catalysed by alpha,alpha-trehalase: KPHS_33130, KPHS_50240.
D-Glucose 6-phosphate <=> D-Fructose 6-phosphate (R00771, EC 5.3.1.9). Catalysed by glucose-6-phosphate isomerase: KPHS_02470.
UDP-glucose + D-Glucose 6-phosphate => alpha,alpha'-Trehalose 6-phosphate. UDP-glucose + alpha-D-Glucose 6-phosphate <=> UDP + alpha,alpha'-Trehalose 6-phosphate (R02737, EC 2.4.1.15). Catalysed by trehalose 6-phosphate synthase: KPHS_34130.
alpha,alpha'-Trehalose 6-phosphate => D-Glucose + D-Glucose 6-phosphate. H2O + alpha,alpha'-Trehalose 6-phosphate <=> D-Glucose + D-Glucose 6-phosphate (R00837, EC 3.2.1.122, 3.2.1.93). Catalysed by trehalose-6-phosphate hydrolase: KPHS_04980; maltose-6'-phosphate glucosidase: KPHS_26220, KPHS_52580.
alpha,alpha'-Trehalose 6-phosphate => alpha,alpha-Trehalose. alpha,alpha'-Trehalose 6-phosphate + H2O <=> alpha,alpha-Trehalose + Orthophosphate (R02778, EC 3.1.3.12). Catalysed by trehalose 6-phosphate phosphatase: KPHS_34140.
alpha,alpha-Trehalose => alpha,alpha'-Trehalose 6-phosphate. alpha,alpha-Trehalose + Protein N(pi)-phospho-L-histidine <=> alpha,alpha'-Trehalose 6-phosphate + Protein histidine (R02780, EC 2.7.1.201). Catalysed by sugar PTS system EIIA component: KPHS_38320; trehalose PTS system EIIBC or EIIBCA component: KPHS_04990.
Cellobiose => D-Glucose. Cellobiose + H2O <=> 2 D-Glucose (R00306, EC 3.2.1.21). Catalysed by beta-glucosidase: KPHS_36320.
Cellobiose => 6-Phospho-beta-D-glucosyl-(1,4)-D-glucose. Protein N(pi)-phospho-L-histidine + Cellobiose <=> Protein histidine + 6-Phospho-beta-D-glucosyl-(1,4)-D-glucose (R11172, EC 2.7.1.205). Catalysed by cellobiose PTS system EIIA component: KPHS_02040, KPHS_21320, KPHS_27800, KPHS_41500, KPHS_52260; cellobiose PTS system EIIB component: KPHS_02050, KPHS_04950, KPHS_21280, KPHS_27810, KPHS_41480, KPHS_52240; cellobiose PTS system EIIC component: KPHS_04970, KPHS_06750, KPHS_21310, KPHS_27870, KPHS_41460, KPHS_41490, KPHS_43150, KPHS_52250.
6-Phospho-beta-D-glucosyl-(1,4)-D-glucose => D-Glucose 6-phosphate + D-Glucose. 6-Phospho-beta-D-glucosyl-(1,4)-D-glucose + H2O <=> D-Glucose + D-Glucose 6-phosphate (R00839, EC 3.2.1.86). Catalysed by 6-phospho-beta-glucosidase: KPHS_04960, KPHS_21340, KPHS_22160; 6-phospho-beta-glucosidase: KPHS_16810, KPHS_29390, KPHS_36400, KPHS_38950, KPHS_41250, KPHS_41430, KPHS_43140, KPHS_43980.
Cellodextrin => Cellobiose + D-Glucose. Cellodextrin + (n-2) H2O <=> (n-2) D-Glucose + Cellobiose (R02887, EC 3.2.1.21). Catalysed by beta-glucosidase: KPHS_36320.
Starch <=> Dextrin + Maltose (R02112, EC 3.2.1.1). Catalysed by alpha-amylase: KPHS_34400, KPHS_50940; maltose alpha-D-glucosyltransferase / alpha-amylase: KPHS_28030.
Maltose => D-Glucose. Maltose + H2O <=> 2 D-Glucose (R00028, EC 3.2.1.20). Catalysed by alpha-glucosidase: KPHS_10820, KPHS_16860.
Maltose <=> alpha,alpha-Trehalose (R01557, EC 5.4.99.16). Catalysed by maltose alpha-D-glucosyltransferase / alpha-amylase: KPHS_28030.
Maltose => Maltose 6'-phosphate. Protein N(pi)-phospho-L-histidine + Maltose <=> Protein histidine + Maltose 6'-phosphate (R04111, EC 2.7.1.208). Catalysed by alpha-glucoside PTS system EIICB component: KPHS_26230, KPHS_51820, KPHS_52590; sugar PTS system EIIA component: KPHS_38320; maltose/glucose PTS system EIICB component: KPHS_24160.
Maltose 6'-phosphate => D-Glucose + D-Glucose 6-phosphate. H2O + Maltose 6'-phosphate <=> D-Glucose + D-Glucose 6-phosphate (R00838, EC 3.2.1.122). Catalysed by maltose-6'-phosphate glucosidase: KPHS_26220, KPHS_52580.
Maltose => D-Glucose + Amylose. Amylose + n D-Glucose <=> n Maltose (R05196, EC 2.4.1.25). Catalysed by 4-alpha-glucanotransferase: KPHS_49380.
Maltodextrin => Maltose. Maltodextrin + H2O <=> Maltose (R11262, EC 3.2.1.1). Catalysed by alpha-amylase: KPHS_34400, KPHS_50940; maltose alpha-D-glucosyltransferase / alpha-amylase: KPHS_28030.
Sucrose => D-Glucose + D-Fructose. Sucrose + H2O <=> D-Fructose + D-Glucose (R00801, EC 3.2.1.20, 3.2.1.26). Catalysed by alpha-glucosidase: KPHS_10820, KPHS_16860; beta-fructofuranosidase: KPHS_13240, KPHS_43260.
D-Fructose => D-Fructose 6-phosphate. ATP + D-Fructose <=> ADP + D-Fructose 6-phosphate (R00760, EC 2.7.1.4). Catalysed by fructokinase: KPHS_10750, KPHS_13270, KPHS_41510.
Sucrose => Sucrose 6-phosphate. Sucrose + Protein N(pi)-phospho-L-histidine <=> Sucrose 6-phosphate + Protein histidine (R00811, EC 2.7.1.211). Catalysed by sucrose PTS system EIIBCA or EIIBC component: KPHS_13250.
Sucrose 6-phosphate => D-Fructose + D-Glucose 6-phosphate. Sucrose 6-phosphate + H2O <=> D-Fructose + D-Glucose 6-phosphate (R03921, EC 3.2.1.26). Catalysed by beta-fructofuranosidase: KPHS_13240, KPHS_43260.
UDP-glucose => Cellulose. UDP-glucose + Cellulose <=> UDP + Cellulose (R02889, EC 2.4.1.12). Catalysed by cellulose synthase (UDP-forming): KPHS_50400, KPHS_50500.
beta-D-Glucoside => D-Glucose. beta-D-Glucoside + H2O <=> D-Glucose + ROH (R03527, EC 3.2.1.21). Catalysed by beta-glucosidase: KPHS_36320.

## Modules complete in this genome
Glycogen degradation, glycogen => glucose-6P (M00855)
Glycogen biosynthesis, glucose-1P => glycogen/starch (M00854)
